OptFlux repository model iAF692: Purine synthesis
Organism: an organism that the file does not name
1 reaction.
The model file names no subsystems; reactions are grouped by the subsystem or pathway that their identifiers have in BiGG, VMH, KEGG or MetaCyc, so a group may be only a fragment of its pathway.

- 5-amino-1- 5-phospho-D-ribosyl imidazole-4-carboxylate + L-Aspartate + ATP <=> S -2- 5-Amino-1- 5-phospho-D-ribosyl imidazole-4-carboxamido succinate + ADP + H+ + Phosphate in the cytosol. phosphoribosylaminoimidazolesuccinocarboxamide synthase, no gene assigned.